KBase model GCF_000225465.1: Phenylalanine, tyrosine and tryptophan biosynthesis
Organism: Buchnera aphidicola str. Ua (Uroleucon ambrosiae)
17 reactions and 14 genes.
The model file names no subsystems; reactions are grouped by the subsystem or pathway that their identifiers have in BiGG, VMH, KEGG or MetaCyc, so a group may be only a fragment of its pathway.

- ATP + Shikimate <=> ADP + H+ + 3-phosphoshikimate in the cytosol. ATP:shikimate 3-phosphotransferase (EC 2.7.1.71), encoded by BUAMB_RS02560. KEGG R02412.
- Phosphoenolpyruvate + 3-phosphoshikimate <=> Phosphate + 5-O--1-Carboxyvinyl-3-phosphoshikimate in the cytosol. Phosphoenolpyruvate:3-phosphoshikimate 5-O-(1-carboxyvinyl)-transferase (EC 2.5.1.19), encoded by BUAMB_RS01455. KEGG R03460.
- 5-O--1-Carboxyvinyl-3-phosphoshikimate => Phosphate + Chorismate in the cytosol. 5-O-(1-Carboxyvinyl)-3-phosphoshikimate phosphate-lyase (chorismate-forming) (EC 4.2.3.5), encoded by BUAMB_RS00465. KEGG R01714.
- L-Glutamine + Chorismate => Pyruvate + L-Glutamate + H+ + Anthranilate in the cytosol. Chorismate pyruvate-lyase (amino-accepting) (EC 4.1.3.27), encoded by BUAMB_RS02955 and BUAMB_RS02960. KEGG R00986.
- Anthranilate + PRPP => PPi + H+ + N-5-phosphoribosyl-anthranilate in the cytosol. N-(5-Phospho-D-ribosyl)anthranilate:pyrophosphate phosphoribosyl-transferase (EC 2.4.2.18), encoded by BUAMB_RS01305. KEGG R01073.
- N-5-phosphoribosyl-anthranilate <=> 1-(2-carboxyphenylamino)-1-deoxyribulose 5-phosphate in the cytosol. N-(5-Phospho-beta-D-ribosyl)anthranilate ketol-isomerase (EC 5.3.1.24), encoded by BUAMB_RS01300. KEGG R03509.
- H+ + 1-(2-carboxyphenylamino)-1-deoxyribulose 5-phosphate => H2O + CO2 + Indoleglycerol phosphate in the cytosol. 1-(2-Carboxyphenylamino)-1-deoxy-D-ribulose-5-phosphate carboxy-lyase(cyclizing) (EC 4.1.1.48), encoded by BUAMB_RS01300. KEGG R03508.
- Indoleglycerol phosphate <=> Glyceraldehyde3-phosphate + indol in the cytosol. (1S,2R)-1-C-(indol-3-yl)glycerol 3-phosphate D-glyceraldehyde-3-phosphate-lyase (EC 4.1.2.8, 4.2.1.20), encoded by BUAMB_RS01290 and BUAMB_RS01295. KEGG R02340.
- L-Serine + indol => H2O + L-Tryptophan in the cytosol. L-serine hydro-lyase (adding indole; L-tryptophan-forming) (EC 4.2.1.122, 4.2.1.20), encoded by BUAMB_RS01290 and BUAMB_RS01295. KEGG R00674.
- NH3 + Chorismate => H2O + Pyruvate + H+ + Anthranilate in the cytosol. chorismate pyruvate-lyase (amino-accepting; anthranilate-forming) (EC 4.1.3.27), encoded by BUAMB_RS02955 and BUAMB_RS02960. KEGG R00985.
- Chorismate => Prephenate in the cytosol. Chorismate pyruvatemutase (EC 5.4.99.5), no gene assigned. KEGG R01715.
- H+ + Prephenate => H2O + CO2 + Phenylpyruvate in the cytosol. prephenate hydro-lyase (decarboxylating; phenylpyruvate-forming) (EC 4.2.1.51, 4.2.1.91), encoded by BUAMB_RS01840. KEGG R01373.
- NAD + Prephenate => NADH + CO2 + p-hydroxyphenylpyruvate in the cytosol. Prephenate:NAD+ oxidoreductase(decarboxylating) (EC 1.3.1.12), no gene assigned. KEGG R01728.
- NADP + Shikimate <=> NADPH + H+ + 3-Dehydroshikimate in the cytosol. Shikimate:NADP+ 3-oxidoreductase (EC 1.1.1.25, 1.1.1.282), encoded by BUAMB_RS02330. KEGG R02413.
- H2O + Phosphoenolpyruvate + D-Erythrose4-phosphate => Phosphate + DAHP in the cytosol. Phosphoenolpyruvate:D-erythrose-4-phosphate C-(1-carboxyvinyl)transferase (phosphate hydrolysing, 2-carboxy-2-oxoethyl-forming) (EC 2.5.1.54, 4.1.2.15), encoded by BUAMB_RS00570. KEGG R01826.
- DAHP => Phosphate + 5-Dehydroquinate in the cytosol. 2-Dehydro-3-deoxy-D-arabino-heptonate 7-phosphate phosphate-lyase (cyclyzing) (EC 4.2.3.4), encoded by BUAMB_RS02555. KEGG R03083.
- 5-Dehydroquinate => H2O + 3-Dehydroshikimate in the cytosol. 3-Dehydroquinate hydro-lyase (EC 4.2.1.10), encoded by BUAMB_RS01875. KEGG R03084.